One subsystem of PlantCoreMetabolism v1.3.0 (cropsinsilico/tissue-specific-FBA-models), a genome-scale metabolic model of an organism or community that the file does not name: 9 reactions and 62 genes.

1. 3.2.1.48-RXN:NIL, EC 3.2.1.26
   H2O + Sucrose => FRU + beta-D-Glucose  (vacuole)

2. PHOSPHOGLUCMUT-RXN:|Phosphoglucomutase|, EC 5.4.2.2
   GLC-1-P <=> GLC-6-P  (plastid)
   Genes: Glyma.10G210700 or Glyma.10G241000 or Glyma.20G153600 or Glyma.03G046100 or Glyma.20G179900 or Glyma.08G044100 or Glyma.20G018000 or Glyma.03G042000 or Glyma.20G153600 or Glyma.05G237000 or Glyma.10G241000

3. PGLUCISOM-RXN:Glucose-6-phosphate isomerase, EC 5.3.1.9
   GLC-6-P <=> FRUCTOSE-6P  (plastid)
   Genes: Glyma.06G094300 or Glyma.19G017200 or Glyma.06G093100 or Glyma.14G180500 or Glyma.06G094300 or Glyma.04G092400 or Glyma.06G032500 or Glyma.14G180500 or Glyma.04G092400 or Glyma.06G093100 or Glyma.02G212600 or Glyma.02G212600 or Glyma.04G032600

4. 3.2.1.48-RXN:NIL, EC 3.2.1.26
   H2O + Sucrose => beta-D-Glucose + FRU  (cytoplasm)

5. FRUCTOKINASE-RXN:Fructokinase, EC 2.7.1.4
   FRU + 0.65 ATP + 0.35 aATP => 0.5 ADP + 0.5 aADP + 0.85 H+ + FRUCTOSE-6P  (cytoplasm)
   Genes: Glyma.05G110500 or Glyma.09G266300 or Glyma.02G245800 or Glyma.02G120300 or Glyma.15G029800 or Glyma.01G062100 or Glyma.18G224400 or Glyma.10G176900 or Glyma.10G240800 or Glyma.03G074800 or Glyma.14G215900 or Glyma.17G156200 or Glyma.13G344500 or Glyma.20G213300 or Glyma.12G051800 or Glyma.10G034000 or Glyma.01G109700 or Glyma.13G120200 or Glyma.20G153900 or Glyma.11G127200 or Glyma.16G200600 or Glyma.09G148900

6. PGLUCISOM-RXN:Glucose-6-phosphate isomerase, EC 5.3.1.9
   GLC-6-P <=> FRUCTOSE-6P  (cytoplasm)
   Genes: Glyma.06G094300 or Glyma.19G017200 or Glyma.06G093100 or Glyma.14G180500 or Glyma.06G094300 or Glyma.04G092400 or Glyma.06G032500 or Glyma.14G180500 or Glyma.04G092400 or Glyma.06G093100 or Glyma.02G212600 or Glyma.02G212600 or Glyma.04G032600

7. PHOSPHOGLUCMUT-RXN:|Phosphoglucomutase|, EC 5.4.2.2
   GLC-1-P <=> GLC-6-P  (cytoplasm)
   Genes: Glyma.10G210700 or Glyma.10G241000 or Glyma.20G153600 or Glyma.03G046100 or Glyma.20G179900 or Glyma.08G044100 or Glyma.20G018000 or Glyma.03G042000 or Glyma.20G153600 or Glyma.05G237000 or Glyma.10G241000

8. GLUC1PURIDYLTRANS-RXN:UTP--glucose-1-phosphate uridylyltransferase, EC 2.7.7.9
   0.5 aUTP + 0.85 H+ + 0.5 UTP + GLC-1-P <=> 0.65 PPi + 0.35 aPPI + UDP_GLUCOSE  (cytoplasm)
   Genes: Glyma.12G133100 or Glyma.18G044400 or Glyma.18G025500 or Glyma.11G231700 or Glyma.04G245100 or Glyma.02G241100 or Glyma.19G104700 or Glyma.06G118100 or Glyma.04G245100 or Glyma.13G152500 or Glyma.09G113700 or Glyma.06G001900 or Glyma.U041600 or Glyma.10G114200 or Glyma.14G210700

9. SUCROSE-SYNTHASE-RXN:Sucrose synthase, EC 2.4.1.13
   0.5 UDP + Sucrose + 0.5 H+ + 0.5 aUDP => FRU + UDP_GLUCOSE  (cytoplasm)
   Genes: Glyma.16G217200 or Glyma.13G114000 or Glyma.17G045800 or Glyma.02G240400 or Glyma.09G073600 or Glyma.14G209900 or Glyma.15G182600 or Glyma.11G212700 or Glyma.09G167000

Subsystem: sucrosedegradationIII